One subsystem of Path2Models BMID000000140456, a genome-scale metabolic model of Streptococcus pneumoniae (strain JJA): 10 reactions and 10 genes.
The model assigns no subsystems; reactions are grouped by the KEGG pathway of their KEGG reaction, so a group may be only a fragment of its pathway. Arrows are two-way because the pipeline did not curate directions.

1. ATP:FMN adenylyltransferase, EC 2.7.7.2
   H(+) + ATP + flavin mononucleotide <-> diphosphate(3-) + FAD  (intracellular)
   Genes: SPJ_1048 or MetaCyc_GI12_1028_MONOMER
   KEGG R00161

2. GTP 7,8-8,9-dihydrolase (diphosphate-forming), EC 3.5.4.25
   3 H2O + GTP <-> 2 H(+) + diphosphate(3-) + formate + 2,5-diamino-4-hydroxy-6-(5-phosphonatoribosylamino)pyrimidine(3-)  (intracellular)
   Genes: SPJ_0193 or MetaCyc_GI12_188_MONOMER
   KEGG R00425

3. 2,5-Diamino-6-hydroxy-4-(5-phosphoribosylamino)-pyrimidine 2-aminohydrolase, EC 3.5.4.26
   H(+) + H2O + 2,5-diamino-4-hydroxy-6-(5-phosphonatoribosylamino)pyrimidine(3-) <-> NH4(+) + 5-amino-6-(5-phospho-D-ribosylamino)uracil  (intracellular)
   Genes: SPJ_0195 or MetaCyc_GI12_190_MONOMER
   KEGG R03459

4. 5-amino-6-(5-phosphoribitylamino)uracil:NADP+ 1'-oxidoreductase, EC 1.1.1.193
   H(+) + 5-amino-6-(5-phospho-D-ribosylamino)uracil + NADPH <-> 5-amino-6-(5-phospho-D-ribitylamino)uracil + NADP(+)  (intracellular)
   Genes: SPJ_0195 or MetaCyc_GI12_190_MONOMER
   KEGG R03458

5. R07280, EC 3.1.3.-
   5-amino-6-(D-ribitylamino)uracil + phosphate <-> 5-amino-6-(5-phospho-D-ribitylamino)uracil + H2O  (intracellular)
   KEGG R07280

6. D-ribulose 5-phosphate formate-lyase (L-3,4-dihydroxybutan-2-one 4-phosphate-forming), EC 4.1.99.12
   H(+) + 1-deoxy-L-glycero-tetrulose 4-phosphate + formate <-> D-ribulose 5-phosphate(2-)  (intracellular)
   Genes: SPJ_0193 or MetaCyc_GI12_188_MONOMER
   KEGG R07281

7. ATP:riboflavin 5'-phosphotransferase, EC 2.7.1.26
   H(+) + flavin mononucleotide + ADP <-> riboflavin + ATP  (intracellular)
   Genes: SPJ_1048 or MetaCyc_GI12_1028_MONOMER
   KEGG R00549

8. 6,7-Dimethyl-8-(1-D-ribityl)lumazine:6,7-dimethyl-8-(1-D-ribityl)lumazine 2,3-butanediyltransferase, EC 2.5.1.9
   H(+) + riboflavin + 5-amino-6-(D-ribitylamino)uracil <-> H(+) + 2 6,7-dimethyl-8-(1-D-ribityl)lumazine  (intracellular)
   Genes: SPJ_0194 or MetaCyc_GI12_189_MONOMER
   KEGG R00066

9. 5-amino-6-(D-ribitylamino)uracil butanedionetransferase, EC 2.5.1.78, 2.5.1.9
   H(+) + 6,7-dimethyl-8-(1-D-ribityl)lumazine + 2 H2O + phosphate <-> H(+) + 1-deoxy-L-glycero-tetrulose 4-phosphate + 5-amino-6-(D-ribitylamino)uracil  (intracellular)
   Genes: SPJ_0192 or MetaCyc_GI12_187_MONOMER
   KEGG R04457

10. CTP:riboflavin 5'-phosphotransferase, EC 2.7.1.161
   H(+) + CDP + flavin mononucleotide <-> riboflavin + CTP(3-)  (intracellular)
   Genes: SPJ_1048
   KEGG R08574

Subsystem: Riboflavin metabolism